salidroside biosynthesis in Nostoc punctiforme
Subsystem of Nostoc-punctiforme (paromita98/RECONSTRUCTION-OF-GENOME-SCALE-METABOLIC-MODEL), a genome-scale metabolic model of Nostoc punctiforme. It holds 37 reactions and 3 genes.

1. L-tyrosine carboxy-lyase (tyramine-forming), EC 4.1.1.28, 4.1.1.25
   H+ + L-Tyrosine → CO2 + Tyramine  (cytosol)

2. Tyramine:oxygen oxidoreductase(deaminating)(flavin-containing), EC 1.4.3.21, 1.4.3.4, 1.4.3.9
   H2O + O2 + Tyramine → H2O2 + NH3 + 4-Hydroxyphenylacetaldehyde  (cytosol)
   Genes: NC_010628_1_6115569_6113656

3. 4-Hydroxyphenylethanol:NAD+ oxidoreductase, EC 1.1.1.1
   NAD + Tyrosol ⇌ H+ + NADH + 4-Hydroxyphenylacetaldehyde  (cytosol)
   Genes: NC_010628_1_7714506_7713340

4. Ethanol:NAD+ oxidoreductase, EC 1.1.1.1
   NAD + Ethanol ⇌ H+ + NADH + Acetaldehyde  (cytosol)
   Genes: NC_010628_1_7714506_7713340

5. Glycerol:NAD+ oxidoreductase, EC 1.1.1.1
   NAD + Glycerol ⇌ H+ + NADH + D-Glyceraldehyde  (cytosol)
   Genes: NC_010628_1_2990710_2989949 or NC_010628_1_7714506_7713340

6. 3,4-Dihydroxy-L-phenylalanine carboxy-lyase, EC 4.1.1.28, 4.1.1.25
   H+ + L-Dopa → CO2 + Dopamine  (cytosol)

7. 4-(2-Aminoethyl)-1,2-benzenediol:oxygen oxidoreductase(deaminating)(flavin-containing), EC 1.4.3.21, 1.4.3.4, 1.4.3.9
   H2O + O2 + Dopamine → H2O2 + NH3 + Protocatechuatealdehyde  (cytosol)
   Genes: NC_010628_1_6115569_6113656

8. Retinol:NAD+ oxidoreductase, EC 1.1.1.1
   NAD + Retinol ⇌ H+ + NADH + Retinal  (cytosol)
   Genes: NC_010628_1_7714506_7713340

9. Tryptamine:oxygen oxidoreductase(deaminating)(flavin-containing), EC 1.4.3.22
   H2O + O2 + Tryptamine → H2O2 + NH3 + Indoleacetaldehyde  (cytosol)
   Genes: NC_010628_1_6115569_6113656

10. Propane-1,3-diol:NAD+ 1-oxidoreductase, EC 1.1.1.1
   H+ + NADH + Propanal ⇌ NAD + Optal  (cytosol)
   Genes: NC_010628_1_7714506_7713340

11. Aminoacetone:oxygen oxidoreductase(deaminating)(flavin-containing), EC 1.4.3.21, 1.4.3.4, 1.4.3.9
   H2O + O2 + Aminoacetone → H2O2 + NH3 + 2-Oxopropanal  (cytosol)
   Genes: NC_010628_1_6115569_6113656

12. 4-[(1R)-2-Amino-1-hydroxyethyl]-1,2-benzenediol:oxygen oxidoreductase(deaminating)(flavin-containing), EC 1.4.3.21, 1.4.3.4, 1.4.3.9
   H2O + O2 + Arterenol → H2O2 + NH3 + 3,4-Dihydroxymandelaldehyde  (cytosol)
   Genes: NC_010628_1_6115569_6113656

13. 3,4-Dihydroxyphenylethyleneglycol:NAD+ oxidoreductase, EC 1.1.1.1
   NAD + 3,4-Dihydroxyphenylethyleneglycol ⇌ H+ + NADH + 3,4-Dihydroxymandelaldehyde  (cytosol)
   Genes: NC_010628_1_7714506_7713340

14. Phenylethylalcohol:NAD+ oxidoreductase, EC 1.1.1.1
   NAD + 2-phenylethanol ⇌ H+ + NADH + alpha-Tolualdehyde  (cytosol)
   Genes: NC_010628_1_7714506_7713340

15. Phenethylamine:oxygen oxidoreductase (deaminating), EC 1.4.3.21, 1.4.3.4, 1.4.3.9
   H2O + O2 + Phenethylamine → H2O2 + NH3 + alpha-Tolualdehyde  (cytosol)
   Genes: NC_010628_1_6115569_6113656

16. 5-Hydroxytryptamine:oxygen oxidoreductase(deaminating)(flavin-containing), EC 1.4.3.21, 1.4.3.4, 1.4.3.9
   H2O + O2 + Serotonin → H2O2 + NH3 + 5-Hydroxyindoleacetaldehyde  (cytosol)
   Genes: NC_010628_1_6115569_6113656

17. 4-[(1R)-1-Hydroxy-2-(methylamino)ethyl]-1,2-benzenediol:oxygen oxidoreductase(deaminating)(flavin-containing), EC 1.4.3.21, 1.4.3.4, 1.4.3.9
   H2O + O2 + L-Adrenaline → H2O2 + 3,4-Dihydroxymandelaldehyde + Methanamine  (cytosol)
   Genes: NC_010628_1_6115569_6113656

18. N-Acetylputrescine:oxygen oxidoreductase(deaminating)(flavin-containing), EC 1.4.3.21, 1.4.3.4, 1.4.3.9
   H2O + O2 + N-Acetylputrescine → H2O2 + NH3 + N4-Acetylaminobutanal  (cytosol)
   Genes: NC_010628_1_6115569_6113656

19. N-Methylhistamine:oxygen oxidoreductase (deaminating) (copper-containing), EC 1.4.3.21, 1.4.3.4, 1.4.3.9
   H2O + O2 + 3-Methylhistamine → H2O2 + NH3 + Methylimidazoleacetaldehyde  (cytosol)
   Genes: NC_010628_1_6115569_6113656

20. rxn03282, EC 1.1.1.1
   NAD + 5beta-Cholestane-3alpha,7alpha,26-triol ⇌ H+ + NADH + 3alpha,7alpha-Dihydroxy-5beta-cholestan-26-al  (cytosol)
   Genes: NC_010628_1_7714506_7713340

21. 3-Methoxytyramine:oxygen oxidoreductase (deaminating) (copper-containing), EC 1.4.3.21, 1.4.3.4, 1.4.3.9
   H2O + O2 + 3-Methoxytyramine → H2O2 + NH3 + 3-Methoxy-4-hydroxyphenylacetaldehyde  (cytosol)
   Genes: NC_010628_1_6115569_6113656

22. L-Normetanephrine:oxygen oxidoreductase (deaminating) (copper-containing), EC 1.4.3.21, 1.4.3.4, 1.4.3.9
   H2O + O2 + L-Normetanephrine → H2O2 + NH3 + 3-Methoxy-4-hydroxyphenylglycolaldehyde  (cytosol)
   Genes: NC_010628_1_6115569_6113656

23. L-Metanephrine:oxygen oxidoreductase (deaminating) (flavin-containing), EC 1.4.3.21, 1.4.3.4, 1.4.3.9
   H2O + O2 + L-Metanephrine → H2O2 + Methanamine + 3-Methoxy-4-hydroxyphenylglycolaldehyde  (cytosol)
   Genes: NC_010628_1_6115569_6113656

24. 3-Hydroxykynurenamine:oxygen oxidoreductase(deaminating)(flavin-containing), EC 1.4.3.21, 1.4.3.4, 1.4.3.9
   O2 + 3-Hydroxykynurenamine → H2O2 + NH3 + Quinoline-4,8-diol  (cytosol)
   Genes: NC_010628_1_6115569_6113656

25. 5-Hydroxykynurenamine:oxygen oxidoreductase(deaminating)(flavin-containing), EC 1.4.3.21, 1.4.3.4, 1.4.3.9
   O2 + 5-Hydroxykynurenamine → H2O2 + NH3 + Quinoline-4,6-diol  (cytosol)
   Genes: NC_010628_1_6115569_6113656

26. 3-Methylbutanol:NAD(P) oxidoreductase, EC 1.1.1.1
   NAD + Isoamyl alcohol ⇌ H+ + NADH + 3-Methylbutanal  (cytosol)
   Genes: NC_010628_1_7714506_7713340

27. 1-hydroxymethylnaphthalene:NAD+ oxidoreductase, EC 1.1.1.1
   NAD + 1-Naphthalenemethanol ⇌ H+ + NADH + 1-Naphthaldehyde  (cytosol)
   Genes: NC_010628_1_7714506_7713340

28. (2-naphthyl)methanol:NAD+ oxidoreductase, EC 1.1.1.1
   NAD + (2-Naphthyl)methanol ⇌ H+ + NADH + 2-Naphthaldehyde  (cytosol)
   Genes: NC_010628_1_7714506_7713340

29. Trichloroethanol:NAD+ oxidoreductase, EC 1.1.1.1
   H+ + NADH + Chloral hydrate → H2O + NAD + Trichloroethanol  (cytosol)
   Genes: NC_010628_1_7714506_7713340

30. alcophosphamide:NAD+ oxidoreductase, EC 1.1.1.1
   H+ + NADH + Aldophosphamide ⇌ NAD + Alcophosphamide  (cytosol)
   Genes: NC_010628_1_7714506_7713340

31. 2-phenyl-1,3-propanediol monocarbamate:NAD+ oxidoreductase, EC 1.1.1.1
   NAD + 2-Phenyl-1,3-propanediol monocarbamate ⇌ H+ + NADH + 3-Carbamoyl-2-phenylpropionaldehyde  (cytosol)
   Genes: NC_010628_1_7714506_7713340

32. 4-hydroxy-5-phenyltetrahydro-1,3-oxazin-2-one:NAD+ oxidoreductase, EC 1.1.1.1
   NAD + 4-Hydroxy-5-phenyltetrahydro-1,3-oxazin-2-one ⇌ H+ + NADH + 5-Phenyl-1,3-oxazinane-2,4-dione  (cytosol)
   Genes: NC_010628_1_7714506_7713340

33. didemethylcitalopram:oxygen oxidoreductase(deaminating)(flavin-containing), EC 1.4.3.21, 1.4.3.4, 1.4.3.9
   H2O + O2 + Didemethylcitalopram → H2O2 + NH3 + Citalopram aldehyde  (cytosol)
   Genes: NC_010628_1_6115569_6113656

34. Citalopram:oxygen oxidoreductase(deaminating)(flavin-containing), EC 1.4.3.21, 1.4.3.4, 1.4.3.9
   H2O + O2 + Citalopram → H2O2 + Citalopram aldehyde + (CH3)2NH  (cytosol)
   Genes: NC_010628_1_6115569_6113656

35. Demethylcitalopram:oxygen oxidoreductase(deaminating)(flavin-containing), EC 1.4.3.21, 1.4.3.4, 1.4.3.9
   H2O + O2 + Demethylcitalopram → H2O2 + Methanamine + Citalopram aldehyde  (cytosol)
   Genes: NC_010628_1_6115569_6113656

36. trans-3-Chloro-2-propene-1-ol:NAD+ oxidoreductase, EC 1.1.1.1
   NAD + trans-3-Chloro-2-propene-1-ol ⇌ H+ + NADH + 3-Chloroallyl aldehyde  (cytosol)
   Genes: NC_010628_1_7714506_7713340

37. cis-3-Chloro-2-propene-1-ol:NAD+ oxidoreductase, EC 1.1.1.1
   NAD + cis-3-Chloro-2-propene-1-ol ⇌ H+ + NADH + cis-3-Chloroallyl aldehyde  (cytosol)
   Genes: NC_010628_1_7714506_7713340

Genes: NC_010628_1_7714506_7713340, NC_010628_1_2990710_2989949, NC_010628_1_6115569_6113656